KBase model GCF_000012005.1: Nicotinate and nicotinamide metabolism
Organism: Shigella dysenteriae Sd197
15 reactions and 15 genes.
The model file names no subsystems; reactions are grouped by the subsystem or pathway that their identifiers have in BiGG, VMH, KEGG or MetaCyc, so a group may be only a fragment of its pathway.

1. NADPH:NAD+ oxidoreductase (B-specific), EC 1.6.1.1, 1.6.1.2, 1.6.1.3
   NAD + NADPH <-> NADH + NADP  (cytosol)
   Genes: SDY_3797 or SDY_1550 or SDY_1551

2. ATP:NAD+ 2'-phosphotransferase, EC 2.7.1.23
   ATP + NAD <-> NADP + ADP + H+  (cytosol)
   Genes: SDY_2788

3. L-aspartate:oxygen oxidoreductase, EC 1.4.3.16
   O2 + L-Aspartate -> H2O2 + H+ + Iminoaspartate  (cytosol)
   Genes: SDY_2815

4. glycerone phosphate:iminosuccinate alkyltransferase (cyclizing), EC 2.5.1.72
   Glycerone-phosphate + Iminoaspartate -> 2 H2O + Phosphate + Quinolinate  (cytosol)
   Genes: SDY_0694

5. Nicotinate-nucleotide:pyrophosphate phosphoribosyltransferase (carboxylating), EC 2.4.2.19
   H+ + PRPP + Quinolinate -> CO2 + PPi + Nicotinate ribonucleotide  (cytosol)
   Genes: SDY_0139

6. Nicotinate D-ribonucleotide phosphohydrolase, EC 3.1.3.5
   H2O + Nicotinate ribonucleotide -> Phosphate + Nicotinate D-ribonucleoside  (cytosol)
   Genes: SDY_P064 and SDY_0438

7. Nicotinate D-ribonucleoside:orthophosphate ribosyltransferase, EC 2.4.2.1
   Phosphate + Nicotinate D-ribonucleoside <-> H+ + Niacin + Ribose 1-phosphate  (cytosol)
   Genes: SDY_4644

8. Nicotinate D-ribonucleotide:diphosphate phosphoribosyltransferase, EC 2.4.2.11
   PPi + Nicotinate ribonucleotide <-> PRPP + Niacin  (cytosol)
   Genes: SDY_2326

9. N-Ribosylnicotinamide:orthophosphate ribosyltransferase, EC 2.4.2.1
   Phosphate + N-Ribosylnicotinamide <-> H+ + Nicotinamide + Ribose 1-phosphate  (cytosol)
   Genes: SDY_4644

10. Nicotinamide amidohydrolase, EC 3.5.1.19, 3.5.1.4
   H2O + Nicotinamide -> NH3 + Niacin  (cytosol)
   Genes: SDY_1505

11. ATP:nicotinamide-nucleotide adenylyltransferase, EC 2.7.7.1, 2.7.7.18
   ATP + Nicotinate ribonucleotide <-> PPi + Deamido-NAD  (cytosol)
   Genes: SDY_0561

12. deamido-NAD+:ammonia ligase (AMP-forming), EC 6.3.1.5, 6.3.5.1
   ATP + NH3 + Deamido-NAD -> NAD + PPi + AMP + 2 H+  (cytosol)
   Genes: SDY_1540

13. Nicotinamide ribonucleotide phosphohydrolase, EC 3.1.3.5
   H2O + Nicotinamide ribonucleotide -> Phosphate + N-Ribosylnicotinamide  (cytosol)
   Genes: SDY_P064 and SDY_0438

14. ATP:N-ribosylnicotinamide 5'-phosphotransferase, EC 2.7.1.22
   ATP + N-Ribosylnicotinamide <-> ADP + H+ + Nicotinamide ribonucleotide  (cytosol)
   Genes: SDY_4651

15. ATP:nicotinamide-nucleotide adenylyltransferase, EC 2.7.7.1, 2.7.7.18
   ATP + Nicotinamide ribonucleotide <-> NAD + PPi  (cytosol)
   Genes: SDY_4651

Genes: SDY_0694, SDY_P064, SDY_0438, SDY_0139, SDY_1505, SDY_0561, SDY_4644, SDY_4651, SDY_3797, SDY_1550, SDY_1551, SDY_2326, SDY_2788, SDY_2815, SDY_1540